# Base excision repair - Pseudomonas sp. Os17
KEGG pathway psos03410
Organism: Pseudomonas sp. Os17 (Prokaryotes > Bacteria > other Gammaproteobacteria > Pseudomonas)
Projected from a reference pathway through KEGG orthologs, so not all of it need apply to this organism.
Class: Genetic Information Processing > Replication and repair

[Genes]
* POS17_4826: endonuclease III [K10773; EC 3.2.2.-, 4.2.99.18]
* POS17_1454: uracil-DNA glycosylase [K03648; EC 3.2.2.27]
* POS17_0353: A/G-specific adenine glycosylase [K03575; EC 3.2.2.31]
* POS17_5415: 3-methyladenine DNA glycosylase [K03652; EC 3.2.2.21]
* mutM (POS17_5816): DNA-formamidopyrimidine glycosylase [K10563; EC 3.2.2.23, 4.2.99.18]
* mag1 (POS17_2655): DNA-3-methyladenine glycosylase [K01247; EC 3.2.2.21]
* POS17_0019: DNA-3-methyladenine glycosidase I [K01246; EC 3.2.2.20]
* POS17_2530: putative DNA metabolism protein [K21929; EC 3.2.2.27]
* POS17_4044: exonuclease III [K01142; EC 3.1.11.2]
* POS17_6014: exodeoxyribonuclease III [K01142; EC 3.1.11.2]
* POS17_0086: DNA polymerase I [K02335; EC 2.7.7.7]
* POS17_1117: single-stranded-DNA-specific exonuclease RecJ [K07462; EC 3.1.-.-]
* ligA (POS17_1910): NAD-dependent DNA ligase LigA [K01972; EC 6.5.1.2]
* ligA (POS17_5725): NAD-dependent DNA ligase LigB [K01972; EC 6.5.1.2]
